One subsystem of Path2Models BMID000000141675, a genome-scale metabolic model of Streptomyces sp. SirexAA-E: 3 reactions.
The model assigns no subsystems; reactions are grouped by the KEGG pathway of their KEGG reaction, so a group may be only a fragment of its pathway. Arrows are two-way because the pipeline did not curate directions.

1. D-threo-2,4-diaminopentanoate:NADP+ oxidoreductase(deaminating), EC 1.2.1.12, 1.4.1.12
   H(+) + NH4(+) + 2-amino-4-oxopentanoic acid zwitterion + NADPH <-> (2R,4S)-2,4-diazaniumylpentanoate + H2O + NADP(+)  (intracellular)

2. D-Ornithine 4,5-aminomutase, EC 5.4.3.5
   D-ornithinium(1+) <-> (2R,4S)-2,4-diazaniumylpentanoate  (intracellular)

3. ornithine racemase, EC 5.1.1.10, 5.1.1.12, 5.1.1.9
   L-ornithinium(1+) <-> D-ornithinium(1+)  (intracellular)

Subsystem: D-Arginine and D-ornithine metabolism